Pathway: Metabolic pathways - Aquincola tertiaricarbonis (part 6 of 9)
KEGG pathway ater01100
Organism: Aquincola tertiaricarbonis (Prokaryotes > Bacteria > Betaproteobacteria > Aquincola)
Projected from a reference pathway through KEGG orthologs, so not all of it need apply to this organism.

## Further reactions
* trans-3-Hydroxycinnamate <=> trans-2,3-Dihydroxycinnamate. trans-3-Hydroxycinnamate + Oxygen + NADH + H+ <=> trans-2,3-Dihydroxycinnamate + H2O + NAD+ (R06787, EC 1.14.13.127). Catalysed by 3-(3-hydroxy-phenyl)propionate hydroxylase: MW290_20410.
* trans-2,3-Dihydroxycinnamate <=> 2-Hydroxy-6-ketononatrienedioate. trans-2,3-Dihydroxycinnamate + Oxygen <=> 2-Hydroxy-6-ketononatrienedioate (R06788, EC 1.13.11.16). Catalysed by 2,3-dihydroxyphenylpropionate 1,2-dioxygenase: MW290_23805.
* p-Tolualdehyde <=> Toluate. p-Tolualdehyde + NADP+ + H2O <=> Toluate + NADPH + H+ (R05289, EC 1.2.1.28). Catalysed by benzaldehyde dehydrogenase (NAD): MW290_24820.
* 2-Methylbenzaldehyde <=> o-Toluate. 2-Methylbenzaldehyde + NADP+ + H2O <=> o-Toluate + NADPH + H+ (R05663, EC 1.2.1.28). Catalysed by benzaldehyde dehydrogenase (NAD): MW290_24820.
* 3-Methylbenzaldehyde <=> m-Methylbenzoate. 3-Methylbenzaldehyde + NADP+ + H2O <=> m-Methylbenzoate + NADPH + H+ (R05664, EC 1.2.1.28). Catalysed by benzaldehyde dehydrogenase (NAD): MW290_24820.
* Coproporphyrin III <=> Fe-coproporphyrin III. Fe-coproporphyrin III + 2 H+ <=> Coproporphyrin III + Fe2+ (R11329, EC 4.99.1.9). Catalysed by protoporphyrin/coproporphyrin ferrochelatase: hemH.
* L-Tryptophan <=> L-Formylkynurenine. L-Tryptophan + Oxygen <=> L-Formylkynurenine (R00678, EC 1.13.11.11). Catalysed by tryptophan 2,3-dioxygenase: kynA (MW290_09760).
* Pyruvate <=> L-Alanine. L-Alanine + 2-Oxoglutarate <=> Pyruvate + L-Glutamate (R00258, EC 2.6.1.2). Catalysed by alanine-synthesizing transaminase: MW290_24930.
* CO2 <=> Formylmethanofuran. Formylmethanofuran + 2 Oxidized ferredoxin + H2O <=> Methanofuran + 2 Reduced ferredoxin + CO2 + 2 H+ (R03015, EC 1.2.7.12). Catalysed by formylmethanofuran dehydrogenase subunit A: MW290_07050; formylmethanofuran dehydrogenase subunit B: MW290_07055; formylmethanofuran dehydrogenase subunit C: MW290_07040.
* Formylmethanofuran <=> 5-Formyl-5,6,7,8-tetrahydromethanopterin. Formylmethanofuran + 5,6,7,8-Tetrahydromethanopterin <=> Methanofuran + 5-Formyl-5,6,7,8-tetrahydromethanopterin (R03390, EC 2.3.1.101). Catalysed by formylmethanofuran--tetrahydromethanopterin N-formyltransferase: fhcD (MW290_07045).
* 5-Formyl-5,6,7,8-tetrahydromethanopterin <=> 5,10-Methenyltetrahydromethanopterin. 5,10-Methenyltetrahydromethanopterin + H2O <=> 5-Formyl-5,6,7,8-tetrahydromethanopterin + H+ (R03464, EC 3.5.4.27). Catalysed by methenyltetrahydromethanopterin cyclohydrolase: mch (MW290_07945).
* Anthraniloyl-CoA <=> 2-Methylquinolin-4-ol. Anthraniloyl-CoA + 2 Malonyl-CoA <=> 2-Methylquinolin-4-ol + 3 CO2 + 3 CoA (R12049, EC 2.3.1.-). Catalysed by acyl carrier protein: acpP (MW290_27210).
* Indoleglycerol phosphate <=> Indole. Indoleglycerol phosphate <=> Indole + D-Glyceraldehyde 3-phosphate (R02340, EC 4.2.1.20). Catalysed by tryptophan synthase alpha chain: trpA; tryptophan synthase beta chain: trpB.
* Nitric oxide <=> Nitrous oxide. 2 Nitric oxide + 2 Ferrocytochrome c + 2 H+ <=> Nitrous oxide + 2 Ferricytochrome c + H2O (R00294, EC 1.7.2.5). Catalysed by nitric oxide reductase subunit B: MW290_04835.
* Acetate <=> Acetyl-CoA. ATP + Acetate + CoA <=> AMP + Diphosphate + Acetyl-CoA (R00235, EC 6.2.1.1). Catalysed by acetyl-CoA synthetase: MW290_20070, acs (MW290_26365).
* L-Gulonate <=> L-Gulono-1,4-lactone. L-Gulono-1,4-lactone + H2O <=> L-Gulonate (R02933, EC 3.1.1.17). Catalysed by gluconolactonase: MW290_08395, MW290_23715.
* 5,10-Methylenetetrahydrofolate <=> 5-Methyltetrahydrofolate. 5-Methyltetrahydrofolate + NAD+ <=> 5,10-Methylenetetrahydrofolate + NADH + H+ (R07168, EC 1.5.1.54). Catalysed by methylenetetrahydrofolate reductase (NADH): metF (MW290_30165).
* Thiamin monophosphate <=> Thiamine. Thiamin monophosphate + H2O <=> Thiamine + Orthophosphate (R02135, EC 3.1.3.100). Catalysed by ribosome biogenesis GTPase / thiamine phosphate phosphatase: rsgA (MW290_13470), rsgA (MW290_20810).
* UDP-N-acetyl-alpha-D-glucosamine <=> UDP-2-acetamido-2,6-dideoxy-beta-L-arabino-hexos-4-ulose. UDP-N-acetyl-alpha-D-glucosamine <=> UDP-2-acetamido-2,6-dideoxy-beta-L-arabino-hexos-4-ulose + H2O (R09697, EC 4.2.1.115). Catalysed by UDP-N-acetylglucosamine 4,6-dehydratase: pseB (MW290_10350).
* 2-trans,6-trans-Farnesal <=> Farnesoic acid. 2-trans,6-trans-Farnesal + NAD+ + H2O <=> Farnesoic acid + NADH + H+ (R08146, EC 1.2.1.3). Catalysed by aldehyde dehydrogenase (NAD+): MW290_21405, MW290_23280.
* Naphthalene <=> cis-1,2-Dihydronaphthalene-1,2-diol. Naphthalene + Oxygen + NADH + H+ <=> cis-1,2-Dihydronaphthalene-1,2-diol + NAD+ (R02968, EC 1.14.12.12). Catalysed by naphthalene 1,2-dioxygenase ferredoxin component: MW290_00165.
* Nicotinate <=> 6-Hydroxynicotinate. Nicotinate + H2O + 2 Ferricytochrome <=> 6-Hydroxynicotinate + 2 Ferrocytochrome + 2 H+ (R09473, EC 1.17.2.1). Catalysed by nicotinate dehydrogenase subunit A: MW290_16245, MW290_17445; nicotinate dehydrogenase subunit B: MW290_16240, MW290_17450.
* Maleic acid <=> Fumarate (R01087, EC 5.2.1.1). Catalysed by maleate isomerase: MW290_00565, MW290_07525.
* L-Threonine <=> 2-Oxobutanoate. L-Threonine <=> 2-Oxobutanoate + Ammonia (R00996, EC 4.3.1.19). Catalysed by threonine dehydratase: MW290_08125, ilvA; L-serine/L-threonine ammonia-lyase: MW290_00250.
* S-Adenosyl-L-homocysteine <=> S-Ribosyl-L-homocysteine. S-Adenosyl-L-homocysteine + H2O <=> S-Ribosyl-L-homocysteine + Adenine (R00194, EC 3.2.2.9). Catalysed by adenosylhomocysteine nucleosidase: MW290_31100, MW290_31590.
* 7,8-Dihydroneopterin 3'-triphosphate <=> 6-Pyruvoyltetrahydropterin. 7,8-Dihydroneopterin 3'-triphosphate <=> 6-Pyruvoyltetrahydropterin + Triphosphate (R04286, EC 4.2.3.12). Catalysed by 6-pyruvoyltetrahydropterin/6-carboxytetrahydropterin synthase: MW290_14290.
* Ammonia <=> L-Glutamine. ATP + L-Glutamate + Ammonia <=> ADP + Orthophosphate + L-Glutamine (R00253, EC 6.3.1.2). Catalysed by glutamine synthetase: MW290_01420, MW290_13080, MW290_13125, glnT (MW290_23535), MW290_23875.
* Pseudaminic acid <=> CMP-pseudaminic acid. Pseudaminic acid + CTP <=> CMP-pseudaminic acid + Diphosphate (R09843, EC 2.7.7.81). Catalysed by pseudaminic acid cytidylyltransferase: pseF (MW290_10360).
* Very-long-chain acyl-CoA <=> Very-long-chain alpha-carboxyacyl-CoA. ATP + Very-long-chain acyl-CoA + HCO3- <=> ADP + Orthophosphate + Very-long-chain alpha-carboxyacyl-CoA (R13256, EC 6.4.1.-). Catalysed by acetyl-CoA/propionyl-CoA/long-chain acyl-CoA carboxylase, biotin carboxylase, biotin carboxyl carrier protein: MW290_25960.
* (2R)-3-Sulfolactate <=> 3-Sulfopyruvate. (2R)-3-Sulfolactate + NAD+ <=> 3-Sulfopyruvate + NADH + H+ (R07136, EC 1.1.1.37). Catalysed by malate dehydrogenase: MW290_18440.
* L-Arginine <=> L-Ornithine + Urea. L-Arginine + H2O <=> L-Ornithine + Urea (R00551, EC 3.5.3.1). Catalysed by arginase: rocF (MW290_05765).
* Propanoyl-CoA <=> Propenoyl-CoA. Electron-transferring flavoprotein + Propanoyl-CoA <=> Reduced electron-transferring flavoprotein + Propenoyl-CoA (R04432, EC 1.3.8.1). Catalysed by butyryl-CoA dehydrogenase: MW290_17015.
* 3-Oxopropanoate <=> Acetyl-CoA. 3-Oxopropanoate + CoA + NAD+ <=> Acetyl-CoA + CO2 + NADH + H+ (R00705, EC 1.2.1.18, 1.2.1.27). Catalysed by malonate-semialdehyde dehydrogenase (acetylating) / methylmalonate-semialdehyde dehydrogenase: MW290_25430, MW290_29935.
* 3-Oxopropanoate <=> Acetyl-CoA. 3-Oxopropanoate + CoA + NADP+ <=> Acetyl-CoA + CO2 + NADPH + H+ (R00706, EC 1.2.1.18). Catalysed by malonate-semialdehyde dehydrogenase (acetylating) / methylmalonate-semialdehyde dehydrogenase: MW290_25430, MW290_29935.
* 5-Carboxymethyl-2-hydroxymuconate <=> 5-Carboxy-2-oxohept-3-enedioate (R04379, EC 5.3.3.10). Catalysed by 5-carboxymethyl-2-hydroxymuconate isomerase: MW290_08210.
* Acetoacetate <=> (R)-3-Hydroxybutanoate. (R)-3-Hydroxybutanoate + NAD+ <=> Acetoacetate + NADH + H+ (R01361, EC 1.1.1.30). Catalysed by 3-hydroxybutyrate dehydrogenase: MW290_23905.
* 1-Dephospho-KDO2-lipid A <=> 1-PEtN-KDO2-lipid A. Phosphatidylethanolamine + 1-Dephospho-KDO2-lipid A <=> Diacylglycerol + 1-PEtN-KDO2-lipid A (R12202, EC 2.7.8.43). Catalysed by lipid A ethanolaminephosphotransferase: MW290_03760, MW290_23175.
* Uracil <=> (Z)-3-Ureidoacrylate peracid. Uracil + Reduced FMN + Oxygen <=> (Z)-3-Ureidoacrylate peracid + FMN (R09936, EC 1.14.99.46). Catalysed by flavin reductase: MW290_06650.
* 3-Aminopropanal <=> beta-Alanine. 3-Aminopropanal + NAD+ + H2O <=> beta-Alanine + NADH + H+ (R00904, EC 1.2.1.3). Catalysed by aldehyde dehydrogenase (NAD+): MW290_21405, MW290_23280.
* 8-Amino-7-(carboxyamino)nonanoate <=> Dethiobiotin. 8-Amino-7-(carboxyamino)nonanoate + ATP <=> Dethiobiotin + ADP + Orthophosphate (R12934, EC 6.3.3.3). Catalysed by dethiobiotin synthetase: bioD.
* L-Histidine <=> Hercynine. L-Histidine + 3 S-Adenosyl-L-methionine + H+ <=> Hercynine + 3 S-Adenosyl-L-homocysteine (R01169, EC 2.1.1.44). Catalysed by L-histidine Nalpha-methyltransferase: egtD (MW290_14320), egtD (MW290_32425).
* gamma-Carotene <=> 1'-Hydroxy-gamma-carotene. gamma-Carotene + H2O <=> 1'-Hydroxy-gamma-carotene (R07516, EC 4.2.1.131). Catalysed by carotenoid 1,2-hydratase: MW290_02545.
* 1'-Hydroxy-1',2'-dihydro-beta,psi-caroten-4'-one <=> Thiothece-474. 1'-Hydroxy-1',2'-dihydro-beta,psi-caroten-4'-one + S-Adenosyl-L-methionine <=> Thiothece-474 + S-Adenosyl-L-homocysteine (R12753, EC 2.1.1.210). Catalysed by demethylspheroidene O-methyltransferase: MW290_02530.
* 1D-myo-Inositol 3-phosphate <=> myo-Inositol. 1D-myo-Inositol 3-phosphate + H2O <=> myo-Inositol + Orthophosphate (R01187, EC 3.1.3.25). Catalysed by myo-inositol-1(or 4)-monophosphatase: MW290_21330, MW290_22460.
* N4-Acetylaminobutanal <=> 4-Acetamidobutanoate. N4-Acetylaminobutanal + NAD+ + H2O <=> 4-Acetamidobutanoate + NADH + H+ (R05050, EC 1.2.1.3). Catalysed by aldehyde dehydrogenase (NAD+): MW290_21405, MW290_23280.
* gamma-L-Glutamylputrescine <=> gamma-Glutamyl-gamma-aminobutyraldehyde. gamma-L-Glutamylputrescine + H2O + Oxygen <=> gamma-Glutamyl-gamma-aminobutyraldehyde + Ammonia + Hydrogen peroxide (R07415, EC 1.4.3.-). Catalysed by gamma-glutamylputrescine oxidase: MW290_13135.
* 6-Phospho-D-gluconate <=> 2-Dehydro-3-deoxy-6-phospho-D-gluconate. 6-Phospho-D-gluconate <=> 2-Dehydro-3-deoxy-6-phospho-D-gluconate + H2O (R02036, EC 4.2.1.12). Catalysed by phosphogluconate dehydratase: edd (MW290_08985).
* (S)-Malate <=> Pyruvate + CO2. (S)-Malate + NADP+ <=> Pyruvate + CO2 + NADPH + H+ (R00216, EC 1.1.1.40). Catalysed by malate dehydrogenase (oxaloacetate-decarboxylating)(NADP+): MW290_29840, MW290_30320.
* Sulfate <=> Adenylyl sulfate. ATP + Sulfate <=> Diphosphate + Adenylyl sulfate (R00529, EC 2.7.7.4). Catalysed by sulfate adenylyltransferase subunit 1: MW290_19385; sulfate adenylyltransferase subunit 2: cysD (MW290_19390).
* 3'-Phosphoadenylyl sulfate <=> Sulfite. Thioredoxin + 3'-Phosphoadenylyl sulfate <=> Thioredoxin disulfide + Sulfite + Adenosine 3',5'-bisphosphate (R02021, EC 1.8.4.8). Catalysed by phosphoadenosine phosphosulfate reductase: MW290_19395.
* Sulfite <=> Hydrogen sulfide. Hydrogen sulfide + 3 NADP+ + 3 H2O <=> Sulfite + 3 NADPH + 3 H+ (R00858, EC 1.8.1.2). Catalysed by sulfite reductase (NADPH) hemoprotein beta-component: MW290_19405.
* D-Galactose <=> alpha-D-Galactose (R10619, EC 5.1.3.3). Catalysed by aldose 1-epimerase: MW290_14170, MW290_31015.
* 1-Acyl-sn-glycerol 3-phosphate <=> Phosphatidate. Phosphatidate + CoA <=> 1-Acyl-sn-glycerol 3-phosphate + Acyl-CoA (R02241, EC 2.3.1.51). Catalysed by 1-acyl-sn-glycerol-3-phosphate acyltransferase: MW290_27635, MW290_29195.
* 2,5-Dioxopentanoate <=> 2-Oxoglutarate. 2,5-Dioxopentanoate + NADP+ + H2O <=> 2-Oxoglutarate + NADPH + H+ (R00264, EC 1.2.1.3). Catalysed by aldehyde dehydrogenase (NAD+): MW290_21405, MW290_23280.
* (S)-1-Pyrroline-5-carboxylate <=> L-Proline. L-Proline + NAD+ <=> (S)-1-Pyrroline-5-carboxylate + NADH + H+ (R01248, EC 1.5.1.2). Catalysed by pyrroline-5-carboxylate reductase: proC.
* Prephenate <=> 3-(4-Hydroxyphenyl)pyruvate. Prephenate + NAD+ <=> 3-(4-Hydroxyphenyl)pyruvate + CO2 + NADH + H+ (R01728, EC 1.3.1.12). Catalysed by prephenate dehydrogenase: MW290_20950.
* Prephenate <=> L-Arogenate. Oxaloacetate + L-Arogenate <=> L-Aspartate + Prephenate (R01731, EC 2.6.1.57). Catalysed by aromatic-amino-acid transaminase: MW290_14870, MW290_22770.
* Benzaldehyde <=> Benzoate. Benzaldehyde + NAD+ + H2O <=> Benzoate + NADH + H+ (R01419, EC 1.2.1.28). Catalysed by benzaldehyde dehydrogenase (NAD): MW290_24820.
* L-Ornithine <=> D-Ornithine (R00672, EC 5.1.1.10). Catalysed by amino-acid racemase: MW290_31055.
* L-Arogenate <=> L-Phenylalanine. L-Arogenate <=> L-Phenylalanine + H2O + CO2 (R00691, EC 4.2.1.51, 4.2.1.91). Catalysed by cyclohexadienyl dehydratase: MW290_21575; chorismate mutase / prephenate dehydratase: pheA.
* UDP-glucuronate <=> UDP-D-xylose. UDP-glucuronate <=> UDP-D-xylose + CO2 (R01384, EC 4.1.1.35). Catalysed by UDP-glucuronate decarboxylase: MW290_08460, MW290_21500.
* Betaine aldehyde <=> Betaine. Betaine aldehyde + NAD+ + H2O <=> Betaine + NADH + 2 H+ (R02565, EC 1.2.1.8). Catalysed by betaine-aldehyde dehydrogenase: MW290_13620.
* Betaine aldehyde <=> Betaine. Betaine aldehyde + NADP+ + H2O <=> Betaine + NADPH + 2 H+ (R02566, EC 1.2.1.8). Catalysed by betaine-aldehyde dehydrogenase: MW290_13620.
* Methanol <=> Formaldehyde. Methanol + 2 Ferricytochrome cL <=> Formaldehyde + 2 Ferrocytochrome cL + 2 H+ (R01146, EC 1.1.2.10). Catalysed by lanthanide-dependent methanol dehydrogenase: MW290_06880.
* UDP-N-acetyl-alpha-D-glucosamine <=> UDP-N-acetyl-D-mannosamine (R00420, EC 5.1.3.14). Catalysed by UDP-N-acetylglucosamine 2-epimerase (non-hydrolysing): wecB (MW290_11835).
* Hexadecanoic acid <=> Palmitoyl-CoA. ATP + Hexadecanoic acid + CoA <=> AMP + Palmitoyl-CoA + Diphosphate (R01280, EC 6.2.1.3). Catalysed by long-chain-fatty-acid---CoA ligase: MW290_16010, MW290_16595, MW290_31595.
* Ubiquinone + NADH + H+ => Ubiquinol + NAD+. Ubiquinone + NADH + H+ + 4 H+ <=> Ubiquinol + NAD+ + 4 H+ (R11945, EC 7.1.1.2). Catalysed by NADH-quinone oxidoreductase subunit A: MW290_09855; NADH-quinone oxidoreductase subunit B: MW290_09860; NADH-quinone oxidoreductase subunit C: MW290_09865; NADH-quinone oxidoreductase subunit D: MW290_09870; NADH-quinone oxidoreductase subunit E: MW290_09875; NADH-quinone oxidoreductase subunit F: nuoF (MW290_09880); NADH-quinone oxidoreductase subunit G: nuoG (MW290_09885); NADH-quinone oxidoreductase subunit H: nuoH (MW290_09890); NADH-quinone oxidoreductase subunit I: nuoI (MW290_09895); NADH-quinone oxidoreductase subunit J: MW290_09900; NADH-quinone oxidoreductase subunit K: nuoK (MW290_09905); NADH-quinone oxidoreductase subunit L: nuoL (MW290_09910); NADH-quinone oxidoreductase subunit M: MW290_09915; NADH-quinone oxidoreductase subunit N: nuoN (MW290_09920).
* D-Ribose 5-phosphate <=> 5-Phospho-alpha-D-ribose 1-diphosphate. ATP + D-Ribose 5-phosphate <=> AMP + 5-Phospho-alpha-D-ribose 1-diphosphate (R01049, EC 2.7.6.1). Catalysed by ribose-phosphate pyrophosphokinase: MW290_16420.
* Thiosulfate <=> Sulfate. Thiosulfate + 5 H2O + 8 Ferricytochrome c <=> 2 Sulfate + 8 Ferrocytochrome c + 10 H+ (R10151). Catalysed by sulfur-oxidizing protein SoxY: MW290_00230, MW290_06915, MW290_12345; sulfur-oxidizing protein SoxZ: soxZ (MW290_00225).
* Anthranilate <=> Catechol. Anthranilate + Oxygen + NADH + H+ <=> Catechol + Ammonia + CO2 + NAD+ (R00823, EC 1.14.12.1). Catalysed by anthranilate 1,2-dioxygenase large subunit: MW290_07460; anthranilate 1,2-dioxygenase small subunit: MW290_07465; anthranilate 1,2-dioxygenase ferredoxin component: MW290_07470.
* Anthranilate <=> Catechol. Anthranilate + Oxygen + NADPH + H+ <=> Catechol + Ammonia + CO2 + NADP+ (R00825, EC 1.14.12.1). Catalysed by anthranilate 1,2-dioxygenase large subunit: MW290_07460; anthranilate 1,2-dioxygenase small subunit: MW290_07465; anthranilate 1,2-dioxygenase ferredoxin component: MW290_07470.
* Salicylate <=> 2,5-Dihydroxybenzoate. Salicylate + NADH + Oxygen + H+ <=> 2,5-Dihydroxybenzoate + NAD+ + H2O (R07709, EC 1.14.13.172). Catalysed by naphthalene 1,2-dioxygenase ferredoxin component: MW290_00165; salicylate 5-hydroxylase large subunit: MW290_00175; salicylate 5-hydroxylase small subunit: MW290_00170.
* Salicylate <=> 2,5-Dihydroxybenzoate. Salicylate + NADPH + Oxygen + H+ <=> 2,5-Dihydroxybenzoate + NADP+ + H2O (R07710, EC 1.14.13.172). Catalysed by naphthalene 1,2-dioxygenase ferredoxin component: MW290_00165; salicylate 5-hydroxylase large subunit: MW290_00175; salicylate 5-hydroxylase small subunit: MW290_00170.
* Hydrogen sulfide <=> Sulfur. Hydrogen sulfide + 2 Ferricytochrome c <=> Sulfur + 2 Ferrocytochrome c + 2 H+ (R09499, EC 1.8.2.3). Catalysed by sulfide dehydrogenase [flavocytochrome c] flavoprotein chain: MW290_23270.
* 2-Oxoadipate <=> Glutaryl-CoA. 2-Oxoadipate + CoA + NAD+ <=> Glutaryl-CoA + CO2 + NADH + H+ (R01933, EC 1.2.1.-). Catalysed by dihydrolipoyl dehydrogenase: lpdA; 2-oxoglutarate dehydrogenase E2 component (dihydrolipoamide succinyltransferase): odhB.
* Cadaverine <=> N-Hydroxycadaverine. Cadaverine + FADH2 + Oxygen <=> N-Hydroxycadaverine + FAD + H2O (R13598, EC 1.14.13.-). Catalysed by putrescine/cadaverine/1,3-diaminopropane N-hydroxylase: MW290_01325.
* N-Hydroxycadaverine <=> N1-Hydroxy-N1-succinylcadaverine. N-Hydroxycadaverine + Succinyl-CoA <=> N1-Hydroxy-N1-succinylcadaverine + CoA (R13599, EC 2.3.1.-). Catalysed by hydroxycadaverine acyltransferase: MW290_01335.
* Malonyl-[acyl-carrier protein] + Hexadecanoyl-[acp] <=> 3-Oxostearoyl-[acp]. Hexadecanoyl-[acp] + Malonyl-[acyl-carrier protein] <=> 3-Oxostearoyl-[acp] + Acyl-carrier protein + CO2 (R07762, EC 2.3.1.179). Catalysed by 3-oxoacyl-[acyl-carrier-protein] synthase II: fabF.
* 3-Oxostearoyl-[acp] <=> (3R)-3-Hydroxyoctadecanoyl-[acyl-carrier protein]. 3-Oxostearoyl-[acp] + NADPH + H+ <=> (3R)-3-Hydroxyoctadecanoyl-[acyl-carrier protein] + NADP+ (R07763, EC 1.1.1.100). Catalysed by 3-oxoacyl-[acyl-carrier protein] reductase: MW290_06340, MW290_06660, fabG, MW290_20210, MW290_21250, MW290_23285.
* (3R)-3-Hydroxyoctadecanoyl-[acyl-carrier protein] <=> (2E)-Octadecenoyl-[acp]. (3R)-3-Hydroxyoctadecanoyl-[acyl-carrier protein] <=> (2E)-Octadecenoyl-[acp] + H2O (R07764, EC 2.3.1.-, 4.2.1.-). Catalysed by 3-hydroxyacyl-[acyl-carrier-protein] dehydratase: fabZ.
* (2E)-Octadecenoyl-[acp] <=> Octadecanoyl-[acyl-carrier protein]. (2E)-Octadecenoyl-[acp] + NADH + H+ <=> Octadecanoyl-[acyl-carrier protein] + NAD+ (R07765, EC 1.3.1.9). Catalysed by enoyl-[acyl-carrier protein] reductase I: fabI.
* Retinol <=> Retinal. Retinol + NAD+ <=> Retinal + NADH + H+ (R02124, EC 1.1.1.1). Catalysed by S-(hydroxymethyl)glutathione dehydrogenase / alcohol dehydrogenase: MW290_31125.
* CoA <=> Acyl-carrier protein. CoA + Apo-[acyl-carrier protein] <=> Adenosine 3',5'-bisphosphate + Acyl-carrier protein (R01625, EC 2.7.8.7). Catalysed by holo-[acyl-carrier protein] synthase: acpS (MW290_27140).
* Acetyl-CoA <=> Malonyl-CoA. Malonyl-CoA <=> Acetyl-CoA + CO2 (R00233, EC 4.1.1.9). Catalysed by malonyl-CoA decarboxylase: MW290_17175.
* Acetoacetyl-CoA <=> Acetoacetate. Succinyl-CoA + Acetoacetate <=> Succinate + Acetoacetyl-CoA (R00410, EC 2.8.3.5). Catalysed by 3-oxoacid CoA-transferase subunit A: MW290_02060; 3-oxoacid CoA-transferase subunit B: MW290_02055.
* Acetoacetyl-CoA <=> (S)-3-Hydroxybutanoyl-CoA. (S)-3-Hydroxybutanoyl-CoA + NADP+ <=> Acetoacetyl-CoA + NADPH + H+ (R01976, EC 1.1.1.157). Catalysed by 3-hydroxybutyryl-CoA dehydrogenase: MW290_00085, MW290_20430.
* (R)-3-Hydroxybutanoyl-CoA <=> Poly-beta-hydroxybutyrate. n (R)-3-Hydroxybutanoyl-CoA <=> Poly-beta-hydroxybutyrate + n CoA (R04254, EC 2.3.1.304). Catalysed by poly[(R)-3-hydroxyalkanoate] polymerase subunit PhaC: MW290_01215, phaC (MW290_04395), phaC (MW290_19590).
* Poly-beta-hydroxybutyrate <=> (R)-3-((R)-3-Hydroxybutanoyloxy)butanoate. Poly-beta-hydroxybutyrate + H2O <=> Poly[(R)-3-hydroxybutanoate]x + (R)-3-((R)-3-Hydroxybutanoyloxy)butanoate (R05118, EC 3.1.1.75). Catalysed by poly(3-hydroxybutyrate) depolymerase: phaZ (MW290_22765).
* (R)-3-((R)-3-Hydroxybutanoyloxy)butanoate <=> (R)-3-Hydroxybutanoate. (R)-3-((R)-3-Hydroxybutanoyloxy)butanoate + H2O <=> 2 (R)-3-Hydroxybutanoate (R00048, EC 3.1.1.22). Catalysed by hydroxybutyrate-dimer hydrolase: MW290_30000.
* 3-Oxopropanoate <=> beta-Alanine. L-Alanine + 3-Oxopropanoate <=> Pyruvate + beta-Alanine (R00907, EC 2.6.1.18). Catalysed by beta-alanine--pyruvate transaminase: MW290_13140.
* 3-Oxopropanoate <=> beta-Alanine. beta-Alanine + 2-Oxoglutarate <=> 3-Oxopropanoate + L-Glutamate (R00908, EC 2.6.1.19). Catalysed by 4-aminobutyrate aminotransferase: gabT, MW290_13520; 4-aminobutyrate aminotransferase / (S)-3-amino-2-methylpropionate transaminase / 5-aminovalerate transaminase: MW290_23390.
* Propanoyl-CoA <=> Propanoyl phosphate. Propanoyl-CoA + Orthophosphate <=> Propanoyl phosphate + CoA (R00921, EC 2.3.1.8). Catalysed by phosphate acetyltransferase: MW290_01245; putative phosphotransacetylase: pduL.
* Methylmalonate <=> (R)-Methylmalonyl-CoA. Methylmalonate + CoA + ATP <=> (R)-Methylmalonyl-CoA + AMP + Diphosphate (R03383, EC 6.2.1.-). Catalysed by malonyl-CoA/methylmalonyl-CoA synthetase: MW290_17165.
* Propanoyl-CoA <=> 2-Methylacetoacetyl-CoA. Propanoyl-CoA + Acetyl-CoA <=> CoA + 2-Methylacetoacetyl-CoA (R00927, EC 2.3.1.16). Catalysed by acetyl-CoA acyltransferase: MW290_19860, MW290_31865, MW290_29310.
* Fumarate <=> L-Aspartate. L-Aspartate <=> Fumarate + Ammonia (R00490, EC 4.3.1.1). Catalysed by aspartate ammonia-lyase: aspA (MW290_30890).
* L-Glutamate <=> L-Glutamine. L-Glutamine + H2O <=> L-Glutamate + Ammonia (R00256, EC 3.5.1.38, 6.3.5.5). Catalysed by carbamoyl-phosphate synthase large subunit: carB; carbamoyl-phosphate synthase small subunit: carA; glutamin-(asparagin-)ase: MW290_07125.
* L-Glutamate <=> D-Glutamate (R00260, EC 5.1.1.3). Catalysed by glutamate racemase: murI (MW290_25245).
* 2-Oxoglutarate <=> L-Glutamate. 2 L-Glutamate + NADP+ <=> L-Glutamine + 2-Oxoglutarate + NADPH + H+ (R00114, EC 1.4.1.13). Catalysed by glutamate synthase (NADPH) large chain: MW290_16850; glutamate synthase (NADPH) small chain: MW290_16855.
* L-Glutamate <=> (S)-1-Pyrroline-5-carboxylate. (S)-1-Pyrroline-5-carboxylate + NAD+ + 2 H2O <=> L-Glutamate + NADH + H+ (R00707, EC 1.2.1.88). Catalysed by RHH-type transcriptional regulator, proline utilization regulon repressor / proline dehydrogenase / delta 1-pyrroline-5-carboxylate dehydrogenase: putA.
* 2-Oxoglutarate <=> L-Glutamate. L-Glutamate + NAD+ + H2O <=> 2-Oxoglutarate + Ammonia + NADH + H+ (R00243, EC 1.4.1.3). Catalysed by glutamate dehydrogenase (NAD(P)+): MW290_31700.
* Glyoxylate <=> 2-Hydroxy-3-oxopropanoate. 2 Glyoxylate <=> 2-Hydroxy-3-oxopropanoate + CO2 (R00013, EC 4.1.1.47). Catalysed by tartronate-semialdehyde synthase: gcl (MW290_26595).
* Glyoxylate <=> Glycolate. Glycolate + NADP+ <=> Glyoxylate + NADPH + H+ (R00465, EC 1.1.1.79). Catalysed by glyoxylate/hydroxypyruvate/2-ketogluconate reductase: MW290_19440; glyoxylate/hydroxypyruvate reductase: MW290_21395, MW290_29810.
* L-erythro-4-Hydroxyglutamate <=> L-1-Pyrroline-3-hydroxy-5-carboxylate. L-1-Pyrroline-3-hydroxy-5-carboxylate + NAD+ + 2 H2O <=> L-erythro-4-Hydroxyglutamate + NADH + H+ (R04444, EC 1.2.1.88). Catalysed by RHH-type transcriptional regulator, proline utilization regulon repressor / proline dehydrogenase / delta 1-pyrroline-5-carboxylate dehydrogenase: putA.
* L-erythro-4-Hydroxyglutamate <=> L-1-Pyrroline-3-hydroxy-5-carboxylate. L-1-Pyrroline-3-hydroxy-5-carboxylate + NADP+ + 2 H2O <=> L-erythro-4-Hydroxyglutamate + NADPH + H+ (R04445, EC 1.2.1.88). Catalysed by RHH-type transcriptional regulator, proline utilization regulon repressor / proline dehydrogenase / delta 1-pyrroline-5-carboxylate dehydrogenase: putA.
* L-erythro-4-Hydroxyglutamate <=> L-4-Hydroxyglutamate semialdehyde. L-erythro-4-Hydroxyglutamate + NADH + H+ <=> L-4-Hydroxyglutamate semialdehyde + NAD+ + H2O (R05051, EC 1.2.1.88). Catalysed by RHH-type transcriptional regulator, proline utilization regulon repressor / proline dehydrogenase / delta 1-pyrroline-5-carboxylate dehydrogenase: putA.
* (4R)-4-Hydroxy-2-oxoglutarate <=> L-erythro-4-Hydroxyglutamate. D-Aspartate + (4R)-4-Hydroxy-2-oxoglutarate <=> Oxaloacetate + L-erythro-4-Hydroxyglutamate (R05053, EC 2.6.1.21). Catalysed by D-alanine transaminase: MW290_29445.
* Glyoxylate <=> Glycolate. Glycolate + Acceptor <=> Glyoxylate + Reduced acceptor (R00476, EC 1.1.99.14). Catalysed by glycolate dehydrogenase FAD-linked subunit: MW290_17835; glycolate dehydrogenase FAD-binding subunit: glcE; glycolate dehydrogenase iron-sulfur subunit: glcF.
* Hydroxypyruvate <=> 2-Hydroxy-3-oxopropanoate (R01394, EC 5.3.1.22). Catalysed by hydroxypyruvate isomerase: hyi (MW290_26590).
* Glycine <=> L-Threonine. L-Threonine <=> Glycine + Acetaldehyde (R00751, EC 4.1.2.48). Catalysed by threonine aldolase: ltaE (MW290_30655).
* D-Threonine <=> Glycine. D-Threonine <=> Glycine + Acetaldehyde (R08195, EC 4.1.2.42). Catalysed by D-threonine aldolase: MW290_10710.
* alpha-Aminopropiononitrile <=> Alanine. alpha-Aminopropiononitrile + 2 H2O <=> Alanine + Ammonia (R03542, EC 3.5.5.1). Catalysed by nitrilase: MW290_07530, MW290_12770.
* gamma-Amino-gamma-cyanobutanoate <=> Glutamate. gamma-Amino-gamma-cyanobutanoate + 2 H2O <=> Glutamate + Ammonia (R01887, EC 3.5.5.1). Catalysed by nitrilase: MW290_07530, MW290_12770.
* L-Aspartate <=> D-Aspartate (R00491, EC 5.1.1.13). Catalysed by aspartate racemase: MW290_27015.
* (S)-Lactate <=> Acetate. (S)-Lactate + Oxygen <=> Acetate + CO2 + H2O (R00319, EC 1.13.12.4). Catalysed by lactate 2-monooxygenase: MW290_09170.
* Acetate <=> Acetyl adenylate. ATP + Acetate <=> Diphosphate + Acetyl adenylate (R00316, EC 6.2.1.1). Catalysed by acetyl-CoA synthetase: MW290_20070, acs.
* Acetyl adenylate <=> Acetyl-CoA. Acetyl adenylate + CoA <=> AMP + Acetyl-CoA (R00236, EC 6.2.1.1). Catalysed by acetyl-CoA synthetase: MW290_20070, acs.
* Acetaldehyde <=> Acetate. Acetaldehyde + NAD+ + H2O <=> Acetate + NADH + H+ (R00710, EC 1.2.1.3). Catalysed by aldehyde dehydrogenase (NAD+): MW290_21405, MW290_23280; alcohol / (R,R)-butanediol / aldehyde dehydrogenase: MW290_09770.
* Acetaldehyde <=> Acetate. Acetaldehyde + NADP+ + H2O <=> Acetate + NADPH + H+ (R00711, EC 1.2.1.-). Catalysed by aldehyde dehydrogenase: MW290_12335.
* Acetaldehyde <=> Phosphonoacetaldehyde. Phosphonoacetaldehyde + H2O <=> Acetaldehyde + Orthophosphate (R00747, EC 3.11.1.1). Catalysed by phosphonoacetaldehyde hydrolase: MW290_23010.
* Pyruvate <=> (R)-Lactate. (R)-Lactate + 2 Ferricytochrome c <=> Pyruvate + 2 Ferrocytochrome c + 2 H+ (R00197, EC 1.1.2.4). Catalysed by D-lactate dehydrogenase (cytochrome): MW290_31905.
* Pyruvate <=> Acetyl-CoA. Pyruvate + CoA + NAD+ <=> Acetyl-CoA + CO2 + NADH + H+ (R00209, EC 1.2.1.104). Catalysed by pyruvate dehydrogenase E1 component: aceE (MW290_04420), mdeB (MW290_06300), aceE (MW290_19515); dihydrolipoyl dehydrogenase: lpdA; pyruvate dehydrogenase E2 component (dihydrolipoyllysine-residue acetyltransferase): aceF (MW290_04415), aceF (MW290_19520).
* Pyruvate <=> L-Cysteine. L-Cysteine + H2O <=> Hydrogen sulfide + Pyruvate + Ammonia (R00782, EC 4.4.1.13). Catalysed by cysteine-S-conjugate beta-lyase: MW290_23665.
* L-Cystine <=> Thiocysteine. L-Cystine + H2O <=> Pyruvate + Ammonia + Thiocysteine (R02408, EC 4.4.1.13). Catalysed by cysteine-S-conjugate beta-lyase: MW290_23665.
* Pyruvate <=> D-Alanine. D-Alanine + 2-Oxoglutarate <=> Pyruvate + D-Glutamate (R01148, EC 2.6.1.21). Catalysed by D-alanine transaminase: MW290_29445.
* D-Alanine <=> D-Alanyl-D-alanine. ATP + 2 D-Alanine <=> ADP + Orthophosphate + D-Alanyl-D-alanine (R01150, EC 6.3.2.4). Catalysed by D-alanine-D-alanine ligase: MW290_28900.
* Pyruvate <=> D-Alanine. D-Amino acid + Pyruvate <=> 2-Oxo acid + D-Alanine (R01344, EC 2.6.1.21). Catalysed by D-alanine transaminase: MW290_29445.
* Pyruvate <=> Mercaptopyruvate. Mercaptopyruvate + Thioredoxin <=> Hydrogen sulfide + Pyruvate + Thioredoxin disulfide (R03105, EC 2.8.1.2). Catalysed by thiosulfate/3-mercaptopyruvate sulfurtransferase: MW290_17730.
* L-Cysteine <=> D-Cysteine (R00903, EC 5.1.1.10). Catalysed by amino-acid racemase: MW290_31055.
* Pyruvate <=> Acetate. Pyruvate + Ubiquinone + H2O <=> Acetate + Ubiquinol + CO2 (R03145, EC 1.2.5.1). Catalysed by pyruvate dehydrogenase (quinone): MW290_07780.
* L-Cysteine + [Enzyme]-cysteine <=> [Enzyme]-S-sulfanylcysteine. [Enzyme]-cysteine + L-Cysteine <=> [Enzyme]-S-sulfanylcysteine + L-Alanine (R07460, EC 2.8.1.7). Catalysed by cysteine desulfurase: MW290_14050, MW290_22790.
* Phosphoenolpyruvate <=> Pyruvate. Nucleoside triphosphate + Pyruvate <=> NDP + Phosphoenolpyruvate (R02320, EC 2.7.1.40). Catalysed by pyruvate kinase: pyk.
* Glyoxylate <=> Glycolate. Glycolate + NAD+ <=> Glyoxylate + NADH + H+ (R00717, EC 1.1.1.29). Catalysed by glycerate dehydrogenase: MW290_18620.
* 2-Oxoglutarate <=> Succinyl-CoA. 2-Oxoglutarate + CoA + NAD+ <=> Succinyl-CoA + CO2 + NADH + H+ (R08549, EC 1.2.1.105). Catalysed by 2-oxoglutarate dehydrogenase E1 component: MW290_06605, MW290_24365; dihydrolipoyl dehydrogenase: lpdA; 2-oxoglutarate dehydrogenase E2 component (dihydrolipoamide succinyltransferase): odhB.
* D-Glutamate <=> D-Glutamine. D-Glutamine + H2O <=> D-Glutamate + Ammonia (R01579, EC 3.5.1.38). Catalysed by glutamin-(asparagin-)ase: MW290_07125.
* L-Glutamine <=> D-Glutamine (R00579, EC 5.1.1.10). Catalysed by amino-acid racemase: MW290_31055.
* (3S)-Citramalyl-CoA <=> (S)-2-Methylmalate. Succinyl-CoA + (S)-2-Methylmalate <=> Succinate + (3S)-Citramalyl-CoA (R03154, EC 2.8.3.22). Catalysed by itaconate CoA-transferase: MW290_10330, MW290_30845.
* Succinate semialdehyde <=> 2,4-Dihydroxyhept-2-enedioate. Succinate semialdehyde + Pyruvate <=> 2,4-Dihydroxyhept-2-enedioate (R01647, EC 4.1.2.52). Catalysed by 4-hydroxy-2-oxoheptanedioate aldolase: MW290_06530, MW290_17495.
